One subsystem of Path2Models BMID000000140243, a genome-scale metabolic model of Legionella longbeachae serogroup 1 (strain NSW150): 13 reactions and 16 genes.
The model assigns no subsystems; reactions are grouped by the KEGG pathway of their KEGG reaction, so a group may be only a fragment of its pathway. Arrows are two-way because the pipeline did not curate directions.

reaction | equation | compartment | EC | gene rule | PMID
ATP:FMN adenylyltransferase | H(+) + ATP + flavin mononucleotide <=> diphosphate(3-) + FAD | intracellular | 2.7.7.2 | ribF or MetaCyc_GJAR_2096_MONOMER | -
GTP 7,8-8,9-dihydrolase (diphosphate-forming) | 3 H2O + GTP <=> 2 H(+) + diphosphate(3-) + formate + 2,5-diamino-4-hydroxy-6-(5-phosphonatoribosylamino)pyrimidine(3-) | intracellular | 3.5.4.25 | LLO_RS05330 or MetaCyc_GJAR_547_MONOMER or MetaCyc_GJAR_2809_MONOMER | -
2,5-Diamino-6-hydroxy-4-(5-phosphoribosylamino)-pyrimidine 2-aminohydrolase | H(+) + H2O + 2,5-diamino-4-hydroxy-6-(5-phosphonatoribosylamino)pyrimidine(3-) <=> NH4(+) + 5-amino-6-(5-phospho-D-ribosylamino)uracil | intracellular | 3.5.4.26 | ribD or MetaCyc_GJAR_1108_MONOMER | -
5-amino-6-(5-phosphoribitylamino)uracil:NADP+ 1'-oxidoreductase | H(+) + 5-amino-6-(5-phospho-D-ribosylamino)uracil + NADPH <=> 5-amino-6-(5-phospho-D-ribitylamino)uracil + NADP(+) | intracellular | 1.1.1.193 | ribD or MetaCyc_GJAR_1108_MONOMER | -
R07280 | 5-amino-6-(D-ribitylamino)uracil + phosphate <=> 5-amino-6-(5-phospho-D-ribitylamino)uracil + H2O | intracellular | 3.1.3.- | - | -
FMNH2:NADP+ oxidoreductase | 2 H(+) + flavin mononucleotide + NADPH <=> FMNH2 + NADP(+) | intracellular | 1.5.1.-, 1.5.1.29, 1.5.1.38, 1.5.1.39 | MetaCyc_GJAR_92_MONOMER | -
D-ribulose 5-phosphate formate-lyase (L-3,4-dihydroxybutan-2-one 4-phosphate-forming) | H(+) + 1-deoxy-L-glycero-tetrulose 4-phosphate + formate <=> D-ribulose 5-phosphate(2-) | intracellular | 4.1.99.12 | LLO_RS05330 or MetaCyc_GJAR_1109_MONOMER | -
riboflavin-5-phosphate phosphohydrolase (acid optimum) | H2O + flavin mononucleotide <=> riboflavin + phosphate | intracellular | 3.1.3.-, 3.1.3.2 | LLO_RS05220 | -
ATP:riboflavin 5'-phosphotransferase | H(+) + flavin mononucleotide + ADP <=> riboflavin + ATP | intracellular | 2.7.1.26 | ribF or MetaCyc_GJAR_2096_MONOMER | -
6,7-Dimethyl-8-(1-D-ribityl)lumazine:6,7-dimethyl-8-(1-D-ribityl)lumazine 2,3-butanediyltransferase | H(+) + riboflavin + 5-amino-6-(D-ribitylamino)uracil <=> H(+) + 2 6,7-dimethyl-8-(1-D-ribityl)lumazine | intracellular | 2.5.1.9 | ribE or MetaCyc_GJAR_225_MONOMER or MetaCyc_GJAR_1344_MONOMER | -
5-amino-6-(D-ribitylamino)uracil butanedionetransferase | H(+) + 6,7-dimethyl-8-(1-D-ribityl)lumazine + 2 H2O + phosphate <=> H(+) + 1-deoxy-L-glycero-tetrulose 4-phosphate + 5-amino-6-(D-ribitylamino)uracil | intracellular | 2.5.1.78, 2.5.1.9 | LLO_RS06450 or LLO_RS06455 or MetaCyc_GJAR_1345_MONOMER | -
CTP:riboflavin 5'-phosphotransferase | H(+) + CDP + flavin mononucleotide <=> riboflavin + CTP(3-) | intracellular | 2.7.1.161 | ribF | -
GTP 8,9-hydrolase (phosphate-forming) | 3 H2O + GTP <=> 2 H(+) + 2-amino-5-formylamino-6-(1-D-ribosylamino)pyrimidin-4(3H)-one 5'-phosphate + 2 phosphate | intracellular | 3.5.4.29 | MetaCyc_GJAR_547_MONOMER | -

Genes: LLO_RS05330, MetaCyc_GJAR_1109_MONOMER, ribF, MetaCyc_GJAR_2096_MONOMER, LLO_RS05220, MetaCyc_GJAR_547_MONOMER, MetaCyc_GJAR_2809_MONOMER, ribD, MetaCyc_GJAR_1108_MONOMER, LLO_RS06450, LLO_RS06455, MetaCyc_GJAR_1345_MONOMER, ribE, MetaCyc_GJAR_225_MONOMER, MetaCyc_GJAR_1344_MONOMER, MetaCyc_GJAR_92_MONOMER

Subsystem: Riboflavin metabolism